One subsystem of Generated by homology with MetaCyc database (JunGeng/Microbiota-D3), a genome-scale metabolic model of Haemophilus parainfluenzae ATCC 33392: 3 reactions and 5 genes.

- acetate + ATP <-> acetyl phosphate + ADP in the system. acetate kinase (EC 2.7.2.1), encoded by purT [WP_005694993.1] or I6H57_RS04435 [WP_005696205.1].
- acetyl-CoA + phosphate <-> acetyl phosphate + CoA in the system. phosphate acetyltransferase;phosphotransacetylase (EC 2.3.1.8), encoded by WP_005696206.1.
- CoA + NAD+ + pyruvate -> acetyl-CoA + CO2 + NADH in the system. pyruvate dehydrogenase, encoded by aceF [WP_005695687.1] or lpdA [WP_005695688.1].

Subsystem: pyruvate fermentation to acetate II